Phenylalanine metabolism in Gardnerella vaginalis
Subsystem of 2702.423 (emmamglass/bacterialvaginosis_interactions), a genome-scale metabolic model of Gardnerella vaginalis. It holds 6 reactions and 10 genes.
The model file names no subsystems; reactions are grouped by the subsystem or pathway that their identifiers have in BiGG, VMH, KEGG or MetaCyc, so a group may be only a fragment of its pathway.
Gene identifiers with a prefix, such as gvg:HMPREF0421_21299, appear to be sequence matches in KEGG and can belong to other species.

1. Phenylalanine Transaminase (rxn38254_c), EC 2.6.1.1, 2.6.1.5, 2.6.1.57
   Phenylpyruvate + L-Glutamate <=> L-Phenylalanine + 2-Oxoglutarate  (cytosol)
   Genes: gvg:HMPREF0421_21299 or gvg:HMPREF0421_20325

2. N-Benzoylglycine amidohydrolase (rxn01037_c), EC 3.5.1.32
   Hippurate + H2O <=> Benzoate + Glycine  (cytosol)
   Genes: spe:Spro_3206

3. 2-phenylacetamide amidohydrolase (rxn32389_c), EC 3.5.1.4
   2-Phenylacetamide + H2O + H+ <=> NH3 + PACT  (cytosol)
   Genes: lagg:B0E33_10030 or vei:Veis_0353

4. Phenylacetate-Coa Ligase (rxn30045_c), EC 6.2.1.30
   PACT + ATP + CoA => Phenylacetyl-CoA + PPi + AMP + 2 H+  (cytosol)
   Genes: dwd:DSCW_47150 or dov:DSCO28_35770 or dalk:DSCA_28400

5. Phenylpyruvate keto-enol-isomerase (rxn01004_c), EC 5.3.2.1
   Phenylpyruvate <=> enol-Phenylpyruvate  (cytosol)
   Genes: nop:Nos7524_1812

6. Acetaldehyde Dehydrogenase (Acetylating) (rxn32711_c), EC 1.2.1.10
   NAD + CoA + Acetaldehyde <=> NADH + Acetyl-CoA + H+  (cytosol)
   Genes: gvg:HMPREF0421_21285

Genes: gvg:HMPREF0421_21299, gvg:HMPREF0421_20325, dwd:DSCW_47150, dov:DSCO28_35770, dalk:DSCA_28400, spe:Spro_3206, lagg:B0E33_10030, vei:Veis_0353, nop:Nos7524_1812, gvg:HMPREF0421_21285